Phenylpropanoid biosynthesis in Lactiplantibacillus plantarum WCFS1
Subsystem of LPL_RA4 (Devlin-Moyer/macaw), a genome-scale metabolic model of Lactiplantibacillus plantarum WCFS1. It holds 3 reactions and 2 genes.

- 4-Coumarate → CO2 + 4-Hydroxystyrene in the system. phenylacrylic acid decarboxylase (EC 4.1.1.102), encoded by lp_0271.
- Caffeate → CO2 + 3,4-Dihydroxystyrene in the system. rxn02415 (EC 4.1.1.102), encoded by lp_0271.
- H2O + cis-beta-D-Glucosyl-2-hydroxycinnamate ⇌ D-Glucose + cis-2-Hydroxycinnamate in the system. beta-D-Glucosyl-2-coumarinate glucohydrolase (EC 3.2.1.21), encoded by lp_3629.

Genes: lp_0271, lp_3629